One subsystem of EMBL GEMs Enterococcus gilvus ATCC BAA 350, a genome-scale metabolic model of Enterococcus gilvus ATCC BAA 350: 12 reactions and 10 genes.
The model file names no subsystems; reactions are grouped by the subsystem or pathway that their identifiers have in BiGG, VMH, KEGG or MetaCyc, so a group may be only a fragment of its pathway.

1. Alanyl aminopeptidase (cys-gly), EC 3.4.13.18
   Cys-Gly + H2O => L-Cysteine + Glycine  (cytosol)
   Genes: WP_010781614.1

2. Cysteine synthase  Thiosulfate, EC 2.5.1.47, 2.5.1.49, 4.2.99.8
   O-Acetyl-L-serine + Reduced thioredoxin + Thiosulfate <=> Acetate + L-Cysteine + H+ + Sulfite + Oxidized thioredoxin  (cytosol)
   Genes: WP_010780665.1

3. Cysteine Desulfhydrase, EC 4.4.1.8
   L-Cysteine + H2O => Hydrogen sulfide + Ammonium + Pyruvate  (cytosol)
   Genes: EGCR1_RS11805 [WP_010779453_1] or WP_010781031.1

4. Cysteine synthase, EC 2.5.1.65
   O-Acetyl-L-serine + Hydrogen sulfide => Acetate + L-Cysteine + H+  (cytosol)
   Genes: WP_010779485.1 or WP_010780665.1

5. Cysteine desulfurase
   L-Cysteine => L-Alanine + Sulfur  (cytosol)
   Genes: WP_010781614.1

6. Cysteine synthase, EC 2.5.1.47, 2.5.1.65
   O-Acetyl-L-serine + Hydrogen sulfide => Acetate + L-Cysteine  (cytosol)
   Genes: WP_010780665.1

7. Sulfate adenyltransferase, EC 2.7.7.4
   ATP + GTP + H2O + Sulfate => Adenosine 5'-phosphosulfate + GDP + Phosphate + Diphosphate  (cytosol)
   Genes: WP_010782064.1

8. Adenylyl-sulfate kinase, EC 2.7.1.25
   Adenosine 5'-phosphosulfate + ATP => ADP + H+ + 3'-Phosphoadenylyl sulfate  (cytosol)
   Genes: EGCR1_RS10170 [WP_010779740_1]

9. Phosphoadenylyl-sulfate reductase (thioredoxin), EC 1.8.4.8
   3'-Phosphoadenylyl sulfate + Reduced thioredoxin => 2 H+ + Adenosine 3',5'-bisphosphate + Sulfite + Oxidized thioredoxin  (cytosol)
   Genes: trxA [WP_010781148_1]

10. 3',5'-bisphosphate nucleotidase, EC 3.1.3.7
   H2O + Adenosine 3',5'-bisphosphate => AMP + Phosphate  (cytosol)

11. Serine O-acetyltransferase, EC 2.3.1.30
   Acetyl-CoA + L-Serine <=> O-Acetyl-L-serine + Coenzyme A  (cytosol)
   Genes: EGCR1_RS05690 [WP_010780725_1] or epsC [WP_010782112_1]

12. O-acetyl-L-serine sulfhydrylase, EC 2.5.1.47
   O-Acetyl-L-serine + Thiosulfate => Acetate + S-Sulfo-L-cysteine  (cytosol)
   Genes: WP_010780665.1

Subsystem: Cysteine Metabolism